One subsystem of model_modified (SysBioChalmers/EnzymeConstrained_humanModels), a genome-scale metabolic model of Homo sapiens: 72 reactions and 4 genes.

1. HMR_3537
   cholesterol-ester pool => 0.0001 cholesterol-ester-10,13,16,19-docosa + 0.0001 cholesterol-ester-10,13,16-docosa + 0.0001 cholesterol-ester-10-hepta + 0.0001 cholesterol-ester-11,14,17-eico + 0.0001 cholesterol-ester-11,14-eicosa + 0.0001 cholesterol-ester-11-docose + 0.0001 cholesterol-ester-11-eico + 0.0001 cholesterol-ester-12,15,18,21-tetracosa + 0.0001 cholesterol-ester-13,16,19-doco + 0.0001 cholesterol-ester-13,16-docosa + 0.0001 cholesterol-ester-13-docose + 0.0001 cholesterol-ester-13-eicose + 0.0001 cholesterol-ester-13-octade + 0.0001 cholesterol-ester-15-tetra + 0.0041 cholesterol-ester-4,7,10,13,16,19-doco + 0.0001 cholesterol-ester-4,7,10,13,16-docosa + 0.0071 cholesterol-ester-5,8,11,14,17-eico + 0.0001 cholesterol-ester-5,8,11-eico + 0.0001 cholesterol-ester-5-tetra + 0.0001 cholesterol-ester-6,9,12,15,18,21-tetra + 0.0001 cholesterol-ester-6,9,12,15,18-tetraco + 0.0001 cholesterol-ester-6,9,12,15-octa + 0.0001 cholesterol-ester-6,9-octa + 0.0001 cholesterol-ester-7,10,13,16,19-docosa + 0.0001 cholesterol-ester-7,10,13,16-docosa + 0.0406 cholesterol-ester-7-hexa + 0.0001 cholesterol-ester-7-octade + 0.0001 cholesterol-ester-7-tetrade + 0.0001 cholesterol-ester-8,11,14,17-eico + 0.0001 cholesterol-ester-8,11-eico + 0.0001 cholesterol-ester-9,12,15,18,21-tetra + 0.0001 cholesterol-ester-9,12,15,18-tetraco + 0.0001 cholesterol-ester-9-eicose + 0.0001 cholesterol-ester-9-heptade + 0.0001 cholesterol-ester-9-octa + 0.0001 cholesterol-ester-9-tetrade + 0.0518 cholesterol-ester-arach + 0.0001 cholesterol-ester-cis-vac + 0.005 cholesterol-ester-dihomo-gamma + 0.0001 cholesterol-ester-docosa + 0.0001 cholesterol-ester-eico + 0.0001 cholesterol-ester-gamma-lin + 0.0001 cholesterol-ester-heneico + 0.0001 cholesterol-ester-hepta + 0.0001 cholesterol-ester-hexacosa + 0.0001 cholesterol-ester-hexecose + 0.0001 cholesterol-ester-laur + 0.5254 cholesterol-ester-lin + 0.0061 cholesterol-ester-linolen + 0.0081 cholesterol-ester-myrist + 0.0001 cholesterol-ester-nanode + 0.1958 cholesterol-ester-ol + 0.138 cholesterol-ester-palm + 0.0001 cholesterol-ester-palmn + 0.0001 cholesterol-ester-penta + 0.0132 cholesterol-ester-stea + 0.0001 cholesterol-ester-tetraco + 0.0001 cholesterol-ester-trico + 0.0001 cholesterol-ester-tridec  (lysosome)

2. HMR_3581, EC 3.1.1.13
   cholesterol-ester-4,7,10,13,16,19-doco + H2O => cholesterol + DHA + H+  (lysosome)
   Genes: LIPA or CEL

3. HMR_3577, EC 3.1.1.13
   cholesterol-ester-5,8,11,14,17-eico + H2O => cholesterol + EPA + H+  (lysosome)
   Genes: LIPA or CEL

4. HMR_3546, EC 3.1.1.13
   cholesterol-ester-7-hexa + H2O => 7-palmitoleic acid + cholesterol + H+  (lysosome)
   Genes: LIPA or CEL

5. HMR_3589, EC 3.1.1.13
   cholesterol-ester-arach + H2O => arachidonate + cholesterol + H+  (lysosome)
   Genes: LIPA or CEL
   Evidence: PMID 11230747, 8112342

6. HMR_3588, EC 3.1.1.13
   cholesterol-ester-dihomo-gamma + H2O => cholesterol + dihomo-gamma-linolenate + H+  (lysosome)
   Genes: LIPA or CEL

7. HMR_3586, EC 3.1.1.13
   cholesterol-ester-lin + H2O => cholesterol + H+ + linoleate  (lysosome)
   Genes: LIPA or CEL
   Evidence: PMID 11230747, 8112342

8. HMR_3574, EC 3.1.1.13
   cholesterol-ester-linolen + H2O => cholesterol + H+ + linolenate  (lysosome)
   Genes: LIPA or CEL

9. HMR_3540, EC 3.1.1.13
   cholesterol-ester-myrist + H2O => cholesterol + H+ + myristic acid  (lysosome)
   Genes: LIPA or CEL

10. HMR_3552, EC 3.1.1.13
   cholesterol-ester-ol + H2O => cholesterol + H+ + oleate  (lysosome)
   Genes: LIPA or CEL
   Evidence: PMID 11230747, 8112342

11. HMR_3545, EC 3.1.1.13
   cholesterol-ester-palm + H2O => cholesterol + H+ + palmitate  (lysosome)
   Genes: LIPA or CEL
   Evidence: PMID 11230747, 8112342

12. HMR_3551, EC 3.1.1.13
   cholesterol-ester-stea + H2O => cholesterol + H+ + stearate  (lysosome)
   Genes: LIPA or CEL
   Evidence: PMID 11230747, 8112342

13. Acyl Coenzyme A:Cholesterol O-Acyltransferase, EC 2.3.1.26
   cholesterol + lauroyl-CoA => cholesterol-ester-laur + CoA  (endoplasmic reticulum)
   Genes: SOAT1 or SOAT2

14. Steryl-Ester Acylhydrolase, EC 3.1.1.13
   cholesterol-ester-laur + H2O => cholesterol + H+ + lauric acid  (endoplasmic reticulum)
   Genes: LIPA or CEL

15. Acyl Coenzyme A:Cholesterol O-Acyltransferase, EC 2.3.1.26
   cholesterol + tridecanoyl-CoA => cholesterol-ester-tridec + CoA  (endoplasmic reticulum)
   Genes: SOAT1 or SOAT2

16. Steryl-Ester Acylhydrolase, EC 3.1.1.13
   cholesterol-ester-tridec + H2O => cholesterol + H+ + tridecylic acid  (endoplasmic reticulum)
   Genes: LIPA or CEL

17. Acyl Coenzyme A:Cholesterol O-Acyltransferase, EC 2.3.1.26
   (9E)-tetradecenoyl-CoA + cholesterol => cholesterol-ester-9-tetrade + CoA  (endoplasmic reticulum)
   Genes: SOAT1 or SOAT2

18. Steryl-Ester Acylhydrolase, EC 3.1.1.13
   cholesterol-ester-9-tetrade + H2O => (9E)-tetradecenoic acid + cholesterol + H+  (endoplasmic reticulum)
   Genes: LIPA or CEL

19. Acyl Coenzyme A:Cholesterol O-Acyltransferase, EC 2.3.1.26
   (7Z)-tetradecenoyl-CoA + cholesterol => cholesterol-ester-7-tetrade + CoA  (endoplasmic reticulum)
   Genes: SOAT1 or SOAT2

20. Steryl-Ester Acylhydrolase, EC 3.1.1.13
   cholesterol-ester-7-tetrade + H2O => (7Z)-tetradecenoic acid + cholesterol + H+  (endoplasmic reticulum)
   Genes: LIPA or CEL

21. Acyl Coenzyme A:Cholesterol O-Acyltransferase, EC 2.3.1.26
   5-tetradecenoyl-CoA + cholesterol => cholesterol-ester-5-tetra + CoA  (endoplasmic reticulum)
   Genes: SOAT1 or SOAT2

22. Steryl-Ester Acylhydrolase, EC 3.1.1.13
   cholesterol-ester-5-tetra + H2O => cholesterol + H+ + physeteric acid  (endoplasmic reticulum)
   Genes: LIPA or CEL

23. Acyl Coenzyme A:Cholesterol O-Acyltransferase, EC 2.3.1.26
   cholesterol + pentadecanoyl-CoA => cholesterol-ester-penta + CoA  (endoplasmic reticulum)
   Genes: SOAT1 or SOAT2

24. Steryl-Ester Acylhydrolase, EC 3.1.1.13
   cholesterol-ester-penta + H2O => cholesterol + H+ + pentadecylic acid  (endoplasmic reticulum)
   Genes: LIPA or CEL

25. HMR_3634, EC 2.3.1.26
   cholesterol + palmitoleoyl-CoA => cholesterol-ester-palmn + CoA  (endoplasmic reticulum)
   Genes: SOAT1 or SOAT2
   Evidence: PMID 2760547, 7822296, 9242919

26. HMR_3693, EC 3.1.1.13
   cholesterol-ester-palmn + H2O => cholesterol + palmitolate  (endoplasmic reticulum)
   Genes: LIPA or CEL
   Evidence: PMID 11230747, 8112342

27. Acyl Coenzyme A:Cholesterol O-Acyltransferase, EC 2.3.1.26
   cholesterol + heptadecanoyl-CoA => cholesterol-ester-hepta + CoA  (endoplasmic reticulum)
   Genes: SOAT1 or SOAT2

28. Steryl-Ester Acylhydrolase, EC 3.1.1.13
   cholesterol-ester-hepta + H2O => cholesterol + H+ + margaric acid  (endoplasmic reticulum)
   Genes: LIPA or CEL

29. Acyl Coenzyme A:Cholesterol O-Acyltransferase, EC 2.3.1.26
   (10Z)-heptadecenoyl-CoA + cholesterol => cholesterol-ester-10-hepta + CoA  (endoplasmic reticulum)
   Genes: SOAT1 or SOAT2

30. Steryl-Ester Acylhydrolase, EC 3.1.1.13
   cholesterol-ester-10-hepta + H2O => (10Z)-heptadecenoic acid + cholesterol + H+  (endoplasmic reticulum)
   Genes: LIPA or CEL

31. Acyl Coenzyme A:Cholesterol O-Acyltransferase, EC 2.3.1.26
   9-heptadecenoyl-CoA + cholesterol => cholesterol-ester-9-heptade + CoA  (endoplasmic reticulum)
   Genes: SOAT1 or SOAT2

32. Steryl-Ester Acylhydrolase, EC 3.1.1.13
   cholesterol-ester-9-heptade + H2O => 9-heptadecylenic acid + cholesterol + H+  (endoplasmic reticulum)
   Genes: LIPA or CEL

33. Acyl Coenzyme A:Cholesterol O-Acyltransferase, EC 2.3.1.26
   (13Z)-octadecenoyl-CoA + cholesterol => cholesterol-ester-13-octade + CoA  (endoplasmic reticulum)
   Genes: SOAT1 or SOAT2

34. Steryl-Ester Acylhydrolase, EC 3.1.1.13
   cholesterol-ester-13-octade + H2O => (13Z)-octadecenoic acid + cholesterol + H+  (endoplasmic reticulum)
   Genes: LIPA or CEL

35. Acyl Coenzyme A:Cholesterol O-Acyltransferase, EC 2.3.1.26
   cholesterol + cis-vaccenoyl-CoA => cholesterol-ester-cis-vac + CoA  (endoplasmic reticulum)
   Genes: SOAT1 or SOAT2

36. Steryl-Ester Acylhydrolase, EC 3.1.1.13
   cholesterol-ester-cis-vac + H2O => cholesterol + cis-vaccenic acid + H+  (endoplasmic reticulum)
   Genes: LIPA or CEL

37. HMR_3641, EC 2.3.1.26
   cholesterol + oleoyl-CoA => cholesterol-ester-ol + CoA  (endoplasmic reticulum)
   Genes: SOAT1 or SOAT2
   Evidence: PMID 2760547, 7822296, 9242919

38. HMR_3700, EC 3.1.1.13
   cholesterol-ester-ol + H2O => cholesterol + H+ + oleate  (endoplasmic reticulum)
   Genes: LIPA or CEL
   Evidence: PMID 11230747, 8112342

39. Acyl Coenzyme A:Cholesterol O-Acyltransferase, EC 2.3.1.26
   (9E)-octadecenoyl-CoA + cholesterol => cholesterol-ester-9-octa + CoA  (endoplasmic reticulum)
   Genes: SOAT1 or SOAT2

40. Steryl-Ester Acylhydrolase, EC 3.1.1.13
   cholesterol-ester-9-octa + H2O => cholesterol + elaidate + H+  (endoplasmic reticulum)
   Genes: LIPA or CEL

41. HMR_3643, EC 2.3.1.26
   (7Z)-octadecenoyl-CoA + cholesterol => cholesterol-ester-7-octade + CoA  (endoplasmic reticulum)
   Genes: SOAT1 or SOAT2

42. Acyl Coenzyme A:Cholesterol O-Acyltransferase, EC 2.3.1.26
   (6Z,9Z)-octadecadienoyl-CoA + cholesterol => cholesterol-ester-6,9-octa + CoA  (endoplasmic reticulum)
   Genes: SOAT1 or SOAT2

43. Steryl-Ester Acylhydrolase, EC 3.1.1.13
   cholesterol-ester-6,9-octa + H2O => (6Z,9Z)-octadecadienoic acid + cholesterol + H+  (endoplasmic reticulum)
   Genes: LIPA or CEL

44. Acyl Coenzyme A:Cholesterol O-Acyltransferase, EC 2.3.1.26
   cholesterol + nonadecanoyl-CoA => cholesterol-ester-nanode + CoA  (endoplasmic reticulum)
   Genes: SOAT1 or SOAT2

45. Steryl-Ester Acylhydrolase, EC 3.1.1.13
   cholesterol-ester-nanode + H2O => cholesterol + H+ + nonadecylic acid  (endoplasmic reticulum)
   Genes: LIPA or CEL

46. Acyl Coenzyme A:Cholesterol O-Acyltransferase, EC 2.3.1.26
   cholesterol + eicosanoyl-CoA => cholesterol-ester-eico + CoA  (endoplasmic reticulum)
   Genes: SOAT1 or SOAT2

47. Steryl-Ester Acylhydrolase, EC 3.1.1.13
   cholesterol-ester-eico + H2O => cholesterol + eicosanoate + H+  (endoplasmic reticulum)
   Genes: LIPA or CEL

48. Acyl Coenzyme A:Cholesterol O-Acyltransferase, EC 2.3.1.26
   (13Z)-eicosenoyl-CoA + cholesterol => cholesterol-ester-13-eicose + CoA  (endoplasmic reticulum)
   Genes: SOAT1 or SOAT2

49. Steryl-Ester Acylhydrolase, EC 3.1.1.13
   cholesterol-ester-13-eicose + H2O => (13Z)-eicosenoic acid + cholesterol + H+  (endoplasmic reticulum)
   Genes: LIPA or CEL

50. Acyl Coenzyme A:Cholesterol O-Acyltransferase, EC 2.3.1.26
   (11Z)-eicosenoyl-CoA + cholesterol => cholesterol-ester-11-eico + CoA  (endoplasmic reticulum)
   Genes: SOAT1 or SOAT2

51. Steryl-Ester Acylhydrolase, EC 3.1.1.13
   cholesterol-ester-11-eico + H2O => cholesterol + cis-gondoic acid  (endoplasmic reticulum)
   Genes: LIPA or CEL

52. Acyl Coenzyme A:Cholesterol O-Acyltransferase, EC 2.3.1.26
   9-eicosenoyl-CoA + cholesterol => cholesterol-ester-9-eicose + CoA  (endoplasmic reticulum)
   Genes: SOAT1 or SOAT2

53. Steryl-Ester Acylhydrolase, EC 3.1.1.13
   cholesterol-ester-9-eicose + H2O => 9-eicosenoic acid + cholesterol + H+  (endoplasmic reticulum)
   Genes: LIPA or CEL

54. Acyl Coenzyme A:Cholesterol O-Acyltransferase, EC 2.3.1.26
   (8Z,11Z)-eicosadienoyl-CoA + cholesterol => cholesterol-ester-8,11-eico + CoA  (endoplasmic reticulum)
   Genes: SOAT1 or SOAT2

55. Steryl-Ester Acylhydrolase, EC 3.1.1.13
   cholesterol-ester-8,11-eico + H2O => 8,11-eicosadienoic acid + cholesterol + H+  (endoplasmic reticulum)
   Genes: LIPA or CEL

56. Acyl Coenzyme A:Cholesterol O-Acyltransferase, EC 2.3.1.26
   (5Z,8Z,11Z)-eicosatrienoyl-CoA + cholesterol => cholesterol-ester-5,8,11-eico + CoA  (endoplasmic reticulum)
   Genes: SOAT1 or SOAT2

57. Steryl-Ester Acylhydrolase, EC 3.1.1.13
   cholesterol-ester-5,8,11-eico + H2O => cholesterol + mead acid  (endoplasmic reticulum)
   Genes: LIPA or CEL

58. Acyl Coenzyme A:Cholesterol O-Acyltransferase, EC 2.3.1.26
   cholesterol + heneicosanoyl-CoA => cholesterol-ester-heneico + CoA  (endoplasmic reticulum)
   Genes: SOAT1 or SOAT2

59. Steryl-Ester Acylhydrolase, EC 3.1.1.13
   cholesterol-ester-heneico + H2O => cholesterol + H+ + henicosanoic acid  (endoplasmic reticulum)
   Genes: LIPA or CEL

60. Acyl Coenzyme A:Cholesterol O-Acyltransferase, EC 2.3.1.26
   cholesterol + docosanoyl-CoA => cholesterol-ester-docosa + CoA  (endoplasmic reticulum)
   Genes: SOAT1 or SOAT2

61. Steryl-Ester Acylhydrolase, EC 3.1.1.13
   cholesterol-ester-docosa + H2O => behenic acid + cholesterol + H+  (endoplasmic reticulum)
   Genes: LIPA or CEL

62. Acyl Coenzyme A:Cholesterol O-Acyltransferase, EC 2.3.1.26
   (13Z)-docosenoyl-CoA + cholesterol => cholesterol-ester-13-docose + CoA  (endoplasmic reticulum)
   Genes: SOAT1 or SOAT2

63. Steryl-Ester Acylhydrolase, EC 3.1.1.13
   cholesterol-ester-13-docose + H2O => cholesterol + cis-erucic acid + H+  (endoplasmic reticulum)
   Genes: LIPA or CEL

64. Acyl Coenzyme A:Cholesterol O-Acyltransferase, EC 2.3.1.26
   (11Z)-docosenoyl-CoA + cholesterol => cholesterol-ester-11-docose + CoA  (endoplasmic reticulum)
   Genes: SOAT1 or SOAT2

65. Steryl-Ester Acylhydrolase, EC 3.1.1.13
   cholesterol-ester-11-docose + H2O => cholesterol + cis-cetoleic acid + H+  (endoplasmic reticulum)
   Genes: LIPA or CEL

66. Acyl Coenzyme A:Cholesterol O-Acyltransferase, EC 2.3.1.26
   cholesterol + tricosanoyl-CoA => cholesterol-ester-trico + CoA  (endoplasmic reticulum)
   Genes: SOAT1 or SOAT2

67. Steryl-Ester Acylhydrolase, EC 3.1.1.13
   cholesterol-ester-trico + H2O => cholesterol + H+ + tricosanoic acid  (endoplasmic reticulum)
   Genes: LIPA or CEL

68. Acyl Coenzyme A:Cholesterol O-Acyltransferase, EC 2.3.1.26
   cholesterol + tetracosanoyl-CoA => cholesterol-ester-tetraco + CoA  (endoplasmic reticulum)
   Genes: SOAT1 or SOAT2

69. Steryl-Ester Acylhydrolase, EC 3.1.1.13
   cholesterol-ester-tetraco + H2O => cholesterol + H+ + lignocerate  (endoplasmic reticulum)
   Genes: LIPA or CEL

70. HMR_3671, EC 2.3.1.26
   10,13,16,19-docosatetraenoyl-CoA + cholesterol => cholesterol-ester-10,13,16,19-docosa + CoA  (endoplasmic reticulum)
   Genes: SOAT1 or SOAT2

71. HMR_3672, EC 2.3.1.26
   12,15,18,21-tetracosatetraenoyl-CoA + cholesterol => cholesterol-ester-12,15,18,21-tetracosa + CoA  (endoplasmic reticulum)
   Genes: SOAT1 or SOAT2

72. HMR_3683, EC 2.3.1.26
   10,13,16-docosatrienoyl-CoA + cholesterol => cholesterol-ester-10,13,16-docosa + CoA  (endoplasmic reticulum)
   Genes: SOAT1 or SOAT2

Subsystem: Formation and hydrolysis of cholesterol esters